EMBL GEMs Salmonella enterica subsp enterica serovar Typhimurium str LT2: Glycerolipid metabolism
Organism: Salmonella enterica subsp enterica serovar Typhimurium str LT2
3 reactions and 4 genes.
The model file names no subsystems; reactions are grouped by the subsystem or pathway that their identifiers have in BiGG, VMH, KEGG or MetaCyc, so a group may be only a fragment of its pathway.

reaction | equation | compartment | EC | gene rule | PMID
Alcohol dehydrogenase  glycerol  NADP | D-Glyceraldehyde + H+ + NADPH -> Glycerol + NADP+ | cytosol | 1.1.1.72 | NP_459416.1 | -
Dihydroxyacetone kinase | ATP + Dihydroxyacetone -> ADP + Dihydroxyacetone phosphate + H+ | cytosol | 2.7.1.29 | NP_462954.1 | -
D-Glyceraldehyde dehydrogenase | D-Glyceraldehyde + H2O + NAD+ -> (R)-Glycerate + 2 H+ + NADH | cytosol | 1.2.1.3 | NP_461585.1 or NP_462580.1 | -

Genes: NP_459416.1, NP_462954.1, NP_461585.1, NP_462580.1